A KEGG organism pathway
Organism: Pyrobaculum oguniense (Prokaryotes > Archaea > Thermoproteota > Pyrobaculum) (part 2 of 2)
Derived from the reference map by orthology, which does not show that the pathway is active here.

## Further reactions
L-Aspartate 4-semialdehyde <=> (2S,4S)-4-Hydroxy-2,3,4,5-tetrahydrodipicolinate. L-Aspartate 4-semialdehyde + Pyruvate <=> (2S,4S)-4-Hydroxy-2,3,4,5-tetrahydrodipicolinate + H2O (R10147, EC 4.3.3.7). Catalysed by 4-hydroxy-tetrahydrodipicolinate synthase: Pogu_1328.
ADP-glucose <=> Amylose. ADP-glucose + Amylose <=> ADP + Amylose (R02421, EC 2.4.1.21). Catalysed by starch synthase: Pogu_0252.
D-Glucose 1-phosphate <=> dTDP-glucose. dTTP + D-Glucose 1-phosphate <=> Diphosphate + dTDP-glucose (R02328, EC 2.7.7.24). Catalysed by glucose-1-phosphate thymidylyltransferase: Pogu_0355.
Prephenate <=> Phenylpyruvate. Prephenate <=> Phenylpyruvate + H2O + CO2 (R01373, EC 4.2.1.51). Catalysed by prephenate dehydratase: Pogu_2378.
Phenylpyruvate <=> L-Phenylalanine. L-Phenylalanine + 2-Oxoglutarate <=> Phenylpyruvate + L-Glutamate (R00694, EC 2.6.1.1, 2.6.1.9). Catalysed by aspartate aminotransferase: Pogu_0084, Pogu_0222; histidinol-phosphate aminotransferase: Pogu_2325, Pogu_2365.
L-Arogenate <=> L-Phenylalanine. L-Arogenate <=> L-Phenylalanine + H2O + CO2 (R00691, EC 4.2.1.51). Catalysed by prephenate dehydratase: Pogu_2378.
Acetaldehyde <=> Acetate. Acetaldehyde + NAD+ + H2O <=> Acetate + NADH + H+ (R00710, EC 1.2.1.3). Catalysed by aldehyde dehydrogenase (NAD+): Pogu_1992.
Acetate <=> Acetyl-CoA. ATP + Acetate + CoA <=> AMP + Diphosphate + Acetyl-CoA (R00235, EC 6.2.1.1). Catalysed by acetyl-CoA synthetase: Pogu_0907, Pogu_1406, Pogu_1993.
Propanoyl-CoA + Acetyl-CoA <=> 2-Methylacetoacetyl-CoA. Propanoyl-CoA + Acetyl-CoA <=> CoA + 2-Methylacetoacetyl-CoA (R00927, EC 2.3.1.16). Catalysed by acetyl-CoA acyltransferase: Pogu_1207, Pogu_2674.
cis-beta-D-Glucosyl-2-hydroxycinnamate <=> cis-2-Hydroxycinnamate. cis-beta-D-Glucosyl-2-hydroxycinnamate + H2O <=> cis-2-Hydroxycinnamate + D-Glucose (R04998, EC 3.2.1.21). Catalysed by beta-glucosidase: Pogu_1602.
Malonyl-CoA <=> Dodecanoyl-[acyl-carrier protein]. Malonyl-CoA + Acetyl-CoA <=> Dodecanoyl-[acyl-carrier protein] (R11671). Catalysed by 3-oxoacyl-[acyl-carrier protein] reductase: Pogu_0108, Pogu_2443, Pogu_2667.
L-Aspartate <=> Oxaloacetate. L-Aspartate + 2-Oxoglutarate <=> Oxaloacetate + L-Glutamate (R00355, EC 2.6.1.1). Catalysed by aspartate aminotransferase: Pogu_0084, Pogu_0222.
Glycerone phosphate <=> sn-Glycerol 1-phosphate. sn-Glycerol 1-phosphate + NAD+ <=> Glycerone phosphate + NADH + H+ (R05679, EC 1.1.1.261). Catalysed by glycerol-1-phosphate dehydrogenase [NAD(P)+]: Pogu_0303.
sn-Glycerol 1-phosphate <=> 3-(O-Geranylgeranyl)-sn-glycerol 1-phosphate. Geranylgeranyl diphosphate + sn-Glycerol 1-phosphate <=> Diphosphate + 3-(O-Geranylgeranyl)-sn-glycerol 1-phosphate (R04158, EC 2.5.1.41). Catalysed by phosphoglycerol geranylgeranyltransferase: Pogu_0338.
3-(O-Geranylgeranyl)-sn-glycerol 1-phosphate <=> 2,3-Bis-(O-geranylgeranyl)-sn-glycerol 1-phosphate. Geranylgeranyl diphosphate + 3-(O-Geranylgeranyl)-sn-glycerol 1-phosphate <=> Diphosphate + 2,3-Bis-(O-geranylgeranyl)-sn-glycerol 1-phosphate (R04520, EC 2.5.1.42). Catalysed by geranylgeranylglycerol-phosphate geranylgeranyltransferase: Pogu_1603.
2,3-Bis-(O-geranylgeranyl)-sn-glycerol 1-phosphate <=> CDP-2,3-bis-(O-geranylgeranyl)-sn-glycerol. CTP + 2,3-Bis-(O-geranylgeranyl)-sn-glycerol 1-phosphate <=> Diphosphate + CDP-2,3-bis-(O-geranylgeranyl)-sn-glycerol (R08966, EC 2.7.7.67). Catalysed by CDP-2,3-bis-(O-geranylgeranyl)-sn-glycerol synthase: Pogu_2549.
Glycerone phosphate <=> sn-Glycerol 1-phosphate. sn-Glycerol 1-phosphate + NADP+ <=> Glycerone phosphate + NADPH + H+ (R05680, EC 1.1.1.261). Catalysed by glycerol-1-phosphate dehydrogenase [NAD(P)+]: Pogu_0303.
Pyruvate <=> Phosphoenolpyruvate. ATP + Pyruvate + H2O <=> AMP + Phosphoenolpyruvate + Orthophosphate (R00199, EC 2.7.9.2). Catalysed by pyruvate, water dikinase: Pogu_0746, Pogu_1793, Pogu_1794.
Pyruvate <=> Phosphoenolpyruvate. ATP + Pyruvate <=> ADP + Phosphoenolpyruvate (R00200, EC 2.7.1.40). Catalysed by pyruvate kinase: Pogu_2427.
Pyruvate <=> Acetyl-CoA. Pyruvate + CoA + NAD+ <=> Acetyl-CoA + CO2 + NADH + H+ (R00209, EC 1.2.1.104). Catalysed by pyruvate dehydrogenase E1 component subunit alpha: Pogu_1066; pyruvate dehydrogenase E1 component subunit beta: Pogu_1067; dihydrolipoyl dehydrogenase: Pogu_1069; pyruvate dehydrogenase E2 component (dihydrolipoyllysine-residue acetyltransferase): Pogu_1068.
Pyruvate <=> Acetyl-CoA. 2 Reduced ferredoxin + Acetyl-CoA + CO2 + 2 H+ <=> 2 Oxidized ferredoxin + Pyruvate + CoA (R01196, EC 1.2.7.1, 1.2.7.11). Catalysed by pyruvate ferredoxin oxidoreductase alpha subunit: Pogu_0428, Pogu_2285; pyruvate ferredoxin oxidoreductase beta subunit: Pogu_0429, Pogu_2284; pyruvate ferredoxin oxidoreductase delta subunit: Pogu_0427, Pogu_2286; pyruvate ferredoxin oxidoreductase gamma subunit: Pogu_0426, Pogu_2287; 2-oxoglutarate/2-oxoacid ferredoxin oxidoreductase subunit alpha: Pogu_0972, Pogu_2345; 2-oxoglutarate/2-oxoacid ferredoxin oxidoreductase subunit beta: Pogu_0973, Pogu_2346.
4-Coumarate <=> 4-Hydroxystyrene. 4-Coumarate <=> 4-Hydroxystyrene + CO2 (R02952, EC 4.1.1.102). Catalysed by flavin prenyltransferase: Pogu_1742.
L-Tyrosine <=> 3-(4-Hydroxyphenyl)pyruvate. L-Tyrosine + 2-Oxoglutarate <=> 3-(4-Hydroxyphenyl)pyruvate + L-Glutamate (R00734, EC 2.6.1.1, 2.6.1.9). Catalysed by aspartate aminotransferase: Pogu_0084, Pogu_0222; histidinol-phosphate aminotransferase: Pogu_2325, Pogu_2365.
3-[(1-Carboxyvinyl)oxy]benzoate <=> 6-Amino-6-deoxyfutalosine. S-Adenosyl-L-methionine + 3-[(1-Carboxyvinyl)oxy]benzoate + H2O <=> 6-Amino-6-deoxyfutalosine + L-Methionine + HCO3- (R10667, EC 2.5.1.120). Catalysed by aminodeoxyfutalosine synthase: Pogu_2263.
Dehypoxanthine futalosine <=> Cyclic dehypoxanthine futalosine. Dehypoxanthine futalosine + S-Adenosyl-L-methionine <=> Cyclic dehypoxanthine futalosine + 5'-Deoxyadenosine + L-Methionine (R08588, EC 1.21.98.1). Catalysed by cyclic dehypoxanthinyl futalosine synthase: Pogu_2259.
Cyclic dehypoxanthine futalosine <=> 1,4-Dihydroxy-6-naphthoate. Cyclic dehypoxanthine futalosine <=> 1,4-Dihydroxy-6-naphthoate + Glycerone (R08589, EC 4.1.99.29). Catalysed by 5,8-dihydroxy-2-naphthoate synthase: Pogu_1898.
2-Oxoglutarate <=> Succinyl-CoA. 2 Reduced ferredoxin + Succinyl-CoA + CO2 + 2 H+ <=> 2 Oxidized ferredoxin + 2-Oxoglutarate + CoA (R01197, EC 1.2.7.11, 1.2.7.3). Catalysed by 2-oxoglutarate/2-oxoacid ferredoxin oxidoreductase subunit alpha: Pogu_0972, Pogu_2345; 2-oxoglutarate/2-oxoacid ferredoxin oxidoreductase subunit beta: Pogu_0973, Pogu_2346.
2-Oxoglutarate <=> Succinyl-CoA. 2-Oxoglutarate + CoA + NAD+ <=> Succinyl-CoA + CO2 + NADH + H+ (R08549, EC 1.2.1.105). Catalysed by dihydrolipoyl dehydrogenase: Pogu_1069.
L-Glutamate <=> 2-Oxoglutarate. 2 L-Glutamate + NADP+ <=> L-Glutamine + 2-Oxoglutarate + NADPH + H+ (R00114, EC 1.4.1.13). Catalysed by glutamate synthase (NADPH) small chain: Pogu_0849.
Heme <=> Heme O. Heme + H2O + trans,trans-Farnesyl diphosphate <=> Heme O + Diphosphate (R07411, EC 2.5.1.141). Catalysed by heme o synthase: Pogu_1764.
3-Phospho-D-glycerate <=> 3-Phospho-D-glyceroyl phosphate. ATP + 3-Phospho-D-glycerate <=> ADP + 3-Phospho-D-glyceroyl phosphate (R01512, EC 2.7.2.3). Catalysed by phosphoglycerate kinase: Pogu_1599.
3-Phospho-D-glycerate <=> 3-Phosphonooxypyruvate. 3-Phospho-D-glycerate + NAD+ <=> 3-Phosphonooxypyruvate + NADH + H+ (R01513, EC 1.1.1.95). Catalysed by D-3-phosphoglycerate dehydrogenase / 2-oxoglutarate reductase: Pogu_0396.
L-Serine <=> Pyruvate. L-Serine <=> Pyruvate + Ammonia (R00220, EC 4.3.1.19). Catalysed by threonine dehydratase: Pogu_0681.
L-Serine <=> O-Phospho-L-serine. O-Phospho-L-serine + H2O <=> L-Serine + Orthophosphate (R00582, EC 3.1.3.3). Catalysed by phosphoserine phosphatase: Pogu_0044.
2-(2'-Methylthio)ethylmalic acid <=> 3-(2'-Methylthio)ethylmalic acid (R08620, EC 4.2.1.170). Catalysed by 3-isopropylmalate/(R)-2-methylmalate dehydratase large subunit: Pogu_0067.
2-Oxo-5-methylthiopentanoic acid <=> Homomethionine. 2-Oxo-5-methylthiopentanoic acid + L-Amino acid <=> Homomethionine + 2-Oxo acid (R08622, EC 2.6.1.-). Catalysed by branched-chain amino acid aminotransferase: Pogu_0413.
L-Homocysteine <=> L-Methionine. 5-Methyltetrahydropteroyltri-L-glutamate + L-Homocysteine <=> Tetrahydropteroyltri-L-glutamate + L-Methionine (R04405, EC 2.1.1.14). Catalysed by 5-methyltetrahydropteroyltriglutamate--homocysteine methyltransferase: Pogu_1206.
D-Glycerate <=> 2-Phospho-D-glycerate. D-Glycerate + ATP <=> 2-Phospho-D-glycerate + ADP (R08572, EC 2.7.1.165). Catalysed by glycerate 2-kinase: Pogu_1888.
2-Phospho-D-glycerate <=> Phosphoenolpyruvate. 2-Phospho-D-glycerate <=> Phosphoenolpyruvate + H2O (R00658, EC 4.2.1.11). Catalysed by enolase 1/2/3: Pogu_2434.
2-Phospho-D-glycerate <=> 3-Phospho-D-glycerate (R01518, EC 5.4.2.12). Catalysed by 2,3-bisphosphoglycerate-independent phosphoglycerate mutase: Pogu_0674.
Ammonia <=> Carbamoyl phosphate. ATP + Ammonia + HCO3- <=> ADP + Carbamoyl phosphate + H2O (R00150, EC 2.7.2.2). Catalysed by carbamate kinase: Pogu_1697.
Ammonia <=> L-Glutamine. L-Glutamine + H2O <=> L-Glutamate + Ammonia (R00256, EC 3.5.1.2, 6.3.5.5). Catalysed by carbamoyl-phosphate synthase large subunit: Pogu_2340; carbamoyl-phosphate synthase small subunit: Pogu_2341; phosphoribosylformylglycinamidine synthase subunit PurQ / glutaminase: Pogu_2706.
L-Proline <=> (S)-1-Pyrroline-5-carboxylate. L-Proline + NAD+ <=> (S)-1-Pyrroline-5-carboxylate + NADH + H+ (R01248, EC 1.5.1.2). Catalysed by pyrroline-5-carboxylate reductase: Pogu_2770.
L-Proline <=> (S)-1-Pyrroline-5-carboxylate. L-Proline + NADP+ <=> (S)-1-Pyrroline-5-carboxylate + NADPH + H+ (R01251, EC 1.5.1.2). Catalysed by pyrroline-5-carboxylate reductase: Pogu_2770.
ADP <=> ATP. ATP + H2O <=> ADP + Orthophosphate (R00086, EC 3.6.1.15). Catalysed by nucleoside-triphosphatase: Pogu_0417.
Links D-Glyceraldehyde and D-Glycerate. D-Glyceraldehyde + NAD+ + H2O <=> D-Glycerate + NADH + H+ (R01752, EC 1.2.1.3). Catalysed by aldehyde dehydrogenase (NAD+): Pogu_1992.
ADP <=> ATP. ATP + NDP <=> ADP + Nucleoside triphosphate (R00331, EC 2.7.4.6). Catalysed by nucleoside-diphosphate kinase: Pogu_1703.
S-Adenosylmethioninamine + Putrescine <=> Spermidine. S-Adenosylmethioninamine + Putrescine <=> 5'-Methylthioadenosine + Spermidine (R01920, EC 2.5.1.16). Catalysed by spermidine synthase: Pogu_2171.
sn-Glycerol 3-phosphate <=> Glycerone phosphate. sn-Glycerol 3-phosphate + FAD <=> Glycerone phosphate + FADH2 (R00848, EC 1.1.5.3). Catalysed by glycerol-3-phosphate dehydrogenase: Pogu_2008.
2-Polyprenyl-6-methoxy-1,4-benzoquinone <=> 2-Polyprenyl-3-methyl-6-methoxy-1,4-benzoquinone. 2-Polyprenyl-6-methoxy-1,4-benzoquinone + S-Adenosyl-L-methionine <=> 2-Polyprenyl-3-methyl-6-methoxy-1,4-benzoquinone + S-Adenosyl-L-homocysteine (R08774). Catalysed by demethylmenaquinone methyltransferase / 2-methoxy-6-polyprenyl-1,4-benzoquinol methylase: Pogu_0665.
D-Fructose 1,6-bisphosphate <=> Glycerone phosphate + D-Glyceraldehyde 3-phosphate (R01068, EC 4.1.2.13). Catalysed by fructose 1,6-bisphosphate aldolase/phosphatase: Pogu_2343.
D-Glyceraldehyde 3-phosphate <=> Glycerone phosphate (R01015, EC 5.3.1.1). Catalysed by triosephosphate isomerase (TIM): Pogu_1730.
D-Glyceraldehyde 3-phosphate <=> 3-Phospho-D-glyceroyl phosphate. D-Glyceraldehyde 3-phosphate + Orthophosphate + NAD+ <=> 3-Phospho-D-glyceroyl phosphate + NADH + H+ (R01061, EC 1.2.1.59). Catalysed by glyceraldehyde-3-phosphate dehydrogenase (NAD(P)+) (phosphorylating): Pogu_1600.
D-Glyceraldehyde 3-phosphate <=> 3-Phospho-D-glyceroyl phosphate. D-Glyceraldehyde 3-phosphate + Orthophosphate + NADP+ <=> 3-Phospho-D-glyceroyl phosphate + NADPH + H+ (R01063, EC 1.2.1.59). Catalysed by glyceraldehyde-3-phosphate dehydrogenase (NAD(P)+) (phosphorylating): Pogu_1600.
D-Glyceraldehyde 3-phosphate + D-Fructose 6-phosphate <=> D-Erythrose 4-phosphate + D-Xylulose 5-phosphate. D-Fructose 6-phosphate + D-Glyceraldehyde 3-phosphate <=> D-Erythrose 4-phosphate + D-Xylulose 5-phosphate (R01067, EC 2.2.1.1). Catalysed by transketolase: Pogu_2777, Pogu_2778.
D-Glyceraldehyde 3-phosphate + Sedoheptulose 7-phosphate <=> D-Xylulose 5-phosphate + D-Ribose 5-phosphate. Sedoheptulose 7-phosphate + D-Glyceraldehyde 3-phosphate <=> D-Ribose 5-phosphate + D-Xylulose 5-phosphate (R01641, EC 2.2.1.1). Catalysed by transketolase: Pogu_2777, Pogu_2778.
D-Ribose 5-phosphate <=> 5-Phospho-alpha-D-ribose 1-diphosphate. ATP + D-Ribose 5-phosphate <=> AMP + 5-Phospho-alpha-D-ribose 1-diphosphate (R01049, EC 2.7.6.1). Catalysed by ribose-phosphate pyrophosphokinase: Pogu_0867.
D-Ribose 5-phosphate <=> D-Ribulose 5-phosphate (R01056, EC 5.3.1.6). Catalysed by ribose 5-phosphate isomerase A: Pogu_2292.
D-Fructose 6-phosphate <=> D-Fructose 1,6-bisphosphate. D-Fructose 1,6-bisphosphate + H2O <=> D-Fructose 6-phosphate + Orthophosphate (R00762, EC 3.1.3.11). Catalysed by fructose 1,6-bisphosphate aldolase/phosphatase: Pogu_2343.
L-2-Aminoadipate <=> 2-Oxoadipate. L-2-Aminoadipate + 2-Oxoglutarate <=> 2-Oxoadipate + L-Glutamate (R01939, EC 2.6.1.39). Catalysed by 2-aminoadipate transaminase: Pogu_0682, Pogu_2337.
2-Oxoadipate <=> Glutaryl-CoA. 2-Oxoadipate + CoA + NAD+ <=> Glutaryl-CoA + CO2 + NADH + H+ (R01933, EC 1.2.1.-). Catalysed by dihydrolipoyl dehydrogenase: Pogu_1069.
Indole <=> L-Tryptophan. L-Serine + Indole <=> L-Tryptophan + H2O (R00674, EC 4.2.1.20). Catalysed by tryptophan synthase alpha chain: Pogu_0774; tryptophan synthase beta chain: Pogu_0778.
S-Adenosyl-L-methionine <=> S-Adenosylmethioninamine. S-Adenosyl-L-methionine + H+ <=> S-Adenosylmethioninamine + CO2 (R00178, EC 4.1.1.50). Catalysed by S-adenosylmethionine decarboxylase: Pogu_1596, Pogu_1736.
Agmatine <=> Putrescine. Agmatine + H2O <=> Putrescine + Urea (R01157, EC 3.5.3.11). Catalysed by agmatinase: Pogu_0307.
Prephenate <=> 3-(4-Hydroxyphenyl)pyruvate. Prephenate + NAD+ <=> 3-(4-Hydroxyphenyl)pyruvate + CO2 + NADH + H+ (R01728, EC 1.3.1.12). Catalysed by prephenate dehydrogenase: Pogu_0099.
Isocitrate <=> Oxalosuccinate. Isocitrate + NADP+ <=> Oxalosuccinate + NADPH + H+ (R01899, EC 1.1.1.42). Catalysed by isocitrate dehydrogenase: Pogu_0288.
Oxalosuccinate <=> 2-Oxoglutarate. Oxalosuccinate <=> 2-Oxoglutarate + CO2 (R00268, EC 1.1.1.42). Catalysed by isocitrate dehydrogenase: Pogu_0288.
(S)-Malate <=> Fumarate. (S)-Malate <=> Fumarate + H2O (R01082, EC 4.2.1.2). Catalysed by fumarate hydratase subunit alpha: Pogu_1505; fumarate hydratase subunit beta: Pogu_1504; fumarate hydratase, class II: Pogu_1833.
alpha-D-Glucose 6-phosphate <=> beta-D-Glucose 6-phosphate (R02739, EC 5.3.1.9). Catalysed by glucose/mannose-6-phosphate isomerase: Pogu_2757.
alpha-D-Glucose 6-phosphate <=> beta-D-Fructose 6-phosphate (R02740, EC 5.3.1.9). Catalysed by glucose/mannose-6-phosphate isomerase: Pogu_2757.
alpha-D-Glucose 6-phosphate <=> D-Fructose 6-phosphate (R13199, EC 5.3.1.9). Catalysed by glucose/mannose-6-phosphate isomerase: Pogu_2757.
D-Glucose 6-phosphate <=> D-Glucose. ATP + D-Glucose <=> ADP + D-Glucose 6-phosphate (R00299, EC 2.7.1.2). Catalysed by glucokinase: Pogu_0258.
D-Glucose 6-phosphate <=> D-Fructose 6-phosphate (R00771, EC 5.3.1.9). Catalysed by glucose/mannose-6-phosphate isomerase: Pogu_2757.
D-Glucose 6-phosphate <=> 1D-myo-Inositol 3-phosphate (R07324, EC 5.5.1.4). Catalysed by myo-inositol-1-phosphate synthase: Pogu_1590.
1D-myo-Inositol 3-phosphate <=> myo-Inositol. 1D-myo-Inositol 3-phosphate + H2O <=> myo-Inositol + Orthophosphate (R01187, EC 3.1.3.25). Catalysed by myo-inositol-1(or 4)-monophosphatase: Pogu_0332, Pogu_1787.
Starch <=> D-Glucose 1-phosphate. Starch + Orthophosphate <=> Amylose + D-Glucose 1-phosphate (R02111, EC 2.4.1.1). Catalysed by glycogen phosphorylase: Pogu_0249; 4-alpha-glucanotransferase: Pogu_2273.
Starch <=> Maltose + Dextrin. Starch <=> Dextrin + Maltose (R02112, EC 3.2.1.1). Catalysed by alpha-amylase: Pogu_0251.
Maltodextrin <=> Maltose. Maltodextrin + H2O <=> Maltose (R11262, EC 3.2.1.1). Catalysed by alpha-amylase: Pogu_0251.
O-Succinyl-L-homoserine <=> Succinate + L-Cystathionine. O-Succinyl-L-homoserine + L-Cysteine <=> L-Cystathionine + Succinate (R03260, EC 2.5.1.48). Catalysed by cystathionine gamma-synthase: Pogu_0721.
Succinate <=> Succinyl-CoA. ATP + Succinate + CoA <=> ADP + Orthophosphate + Succinyl-CoA (R00405, EC 6.2.1.5). Catalysed by succinyl-CoA synthetase alpha subunit: Pogu_0684; succinyl-CoA synthetase beta subunit: Pogu_0685.
Succinate <=> Fumarate. Quinone + Succinate <=> Hydroquinone + Fumarate (R02164, EC 1.3.5.1). Catalysed by succinate dehydrogenase flavoprotein subunit: Pogu_2507; succinate dehydrogenase iron-sulfur subunit: Pogu_1300, Pogu_2506; succinate dehydrogenase cytochrome b subunit: Pogu_2505; succinate dehydrogenase subunit D: Pogu_2504.
L-Threonine <=> 2-Oxobutanoate. L-Threonine <=> 2-Oxobutanoate + Ammonia (R00996, EC 4.3.1.19). Catalysed by threonine dehydratase: Pogu_0681.
Penicillin <=> 6-Aminopenicillanate. Penicillin + H2O <=> Carboxylate + 6-Aminopenicillanate (R02170, EC 3.5.1.11). Catalysed by penicillin G amidase: Pogu_0578, Pogu_0814.
Aminofructose 6-phosphate <=> Iminoerythrose 4-phosphate. Aminofructose 6-phosphate + D-Ribose 5-phosphate <=> Iminoerythrose 4-phosphate + Sedoheptulose 7-phosphate (R06590, EC 2.2.1.1). Catalysed by transketolase: Pogu_2777, Pogu_2778.
AMP <=> ADP. ATP + AMP <=> 2 ADP (R00127, EC 2.7.4.3). Catalysed by adenylate kinase: Pogu_0301, Pogu_0888; adenylate kinase: Pogu_0873.
Xanthosine 5'-phosphate <=> Xanthosine. Xanthosine 5'-phosphate + H2O <=> Xanthosine + Orthophosphate (R02719, EC 3.1.3.5). Catalysed by 5'/3'-nucleotidase: Pogu_0170, Pogu_1332.
L-Asparagine <=> L-Aspartate. L-Asparagine + H2O <=> L-Aspartate + Ammonia (R00485, EC 3.5.1.1). Catalysed by L-asparaginase / beta-aspartyl-peptidase: Pogu_0233.
Sulfate <=> Adenylyl sulfate. ATP + Sulfate <=> Diphosphate + Adenylyl sulfate (R00529, EC 2.7.7.4). Catalysed by sulfate adenylyltransferase: Pogu_0981.
L-Asparagine <=> L-Aspartate. ATP + L-Aspartate + L-Glutamine + H2O <=> AMP + Diphosphate + L-Asparagine + L-Glutamate (R00578, EC 6.3.5.4). Catalysed by asparagine synthase (glutamine-hydrolysing): Pogu_1279.
Ethanol <=> Acetaldehyde. Ethanol + NAD+ <=> Acetaldehyde + NADH + H+ (R00754, EC 1.1.1.1). Catalysed by alcohol dehydrogenase, propanol-preferring: Pogu_2006, Pogu_2670.
5-Phosphoribosylamine <=> 5-Phospho-alpha-D-ribose 1-diphosphate. 5-Phosphoribosylamine + Diphosphate + L-Glutamate <=> L-Glutamine + 5-Phospho-alpha-D-ribose 1-diphosphate + H2O (R01072, EC 2.4.2.14). Catalysed by amidophosphoribosyltransferase: Pogu_2698, Pogu_2712.
L-Leucine <=> 4-Methyl-2-oxopentanoate. L-Leucine + 2-Oxoglutarate <=> 4-Methyl-2-oxopentanoate + L-Glutamate (R01090, EC 2.6.1.42). Catalysed by branched-chain amino acid aminotransferase: Pogu_0413.
Butanoyl-CoA <=> Crotonoyl-CoA. Butanoyl-CoA + FAD <=> FADH2 + Crotonoyl-CoA (R01175, EC 1.3.8.7). Catalysed by acyl-CoA dehydrogenase: Pogu_2784.
beta-D-Glucose <=> beta-D-Glucose 6-phosphate. ATP + beta-D-Glucose <=> ADP + beta-D-Glucose 6-phosphate (R01600, EC 2.7.1.2). Catalysed by glucokinase: Pogu_0258.
alpha-D-Glucose <=> alpha-D-Glucose 6-phosphate. ATP + alpha-D-Glucose <=> ADP + alpha-D-Glucose 6-phosphate (R01786, EC 2.7.1.2). Catalysed by glucokinase: Pogu_0258.
Prunasin <=> Mandelonitrile. Prunasin + H2O <=> Mandelonitrile + D-Glucose (R02558, EC 3.2.1.21). Catalysed by beta-glucosidase: Pogu_1602.
Prunasin <=> Amygdalin. Prunasin + D-Glucose <=> Amygdalin + H2O (R02985, EC 3.2.1.21). Catalysed by beta-glucosidase: Pogu_1602.
(S)-3-Hydroxybutanoyl-CoA <=> Crotonoyl-CoA. (S)-3-Hydroxybutanoyl-CoA <=> Crotonoyl-CoA + H2O (R03026, EC 4.2.1.17). Catalysed by enoyl-CoA hydratase: Pogu_1350.
(S)-2-Methylbutanoyl-CoA <=> 2-Methylbut-2-enoyl-CoA. (S)-2-Methylbutanoyl-CoA + Acceptor <=> 2-Methylbut-2-enoyl-CoA + Reduced acceptor (R03172, EC 1.3.8.7). Catalysed by acyl-CoA dehydrogenase: Pogu_2784.
5-Phosphoribosylamine <=> 5'-Phosphoribosylglycinamide. ATP + 5-Phosphoribosylamine + Glycine <=> ADP + Orthophosphate + 5'-Phosphoribosylglycinamide (R04144, EC 6.3.4.13). Catalysed by phosphoribosylamine---glycine ligase: Pogu_2699.
5'-Phosphoribosylglycinamide <=> 5'-Phosphoribosyl-N-formylglycinamide. 10-Formyltetrahydrofolate + 5'-Phosphoribosylglycinamide <=> Tetrahydrofolate + 5'-Phosphoribosyl-N-formylglycinamide (R04325, EC 2.1.2.2). Catalysed by phosphoribosylglycinamide formyltransferase 1: Pogu_2695.
5'-Phosphoribosyl-N-formylglycinamide <=> 2-(Formamido)-N1-(5'-phosphoribosyl)acetamidine. ATP + 5'-Phosphoribosyl-N-formylglycinamide + L-Glutamine + H2O <=> ADP + Orthophosphate + 2-(Formamido)-N1-(5'-phosphoribosyl)acetamidine + L-Glutamate (R04463, EC 6.3.5.3). Catalysed by phosphoribosylformylglycinamidine synthase subunit PurS: Pogu_2705; phosphoribosylformylglycinamidine synthase subunit PurQ / glutaminase: Pogu_2706; phosphoribosylformylglycinamidine synthase subunit PurL: Pogu_2711.
2-(Formamido)-N1-(5'-phosphoribosyl)acetamidine <=> Aminoimidazole ribotide. ATP + 2-(Formamido)-N1-(5'-phosphoribosyl)acetamidine <=> ADP + Orthophosphate + Aminoimidazole ribotide (R04208, EC 6.3.3.1). Catalysed by phosphoribosylformylglycinamidine cyclo-ligase: Pogu_2697.
Aminoimidazole ribotide <=> 5-Carboxyamino-1-(5-phospho-D-ribosyl)imidazole. ATP + Aminoimidazole ribotide + HCO3- <=> ADP + Orthophosphate + 5-Carboxyamino-1-(5-phospho-D-ribosyl)imidazole (R07404, EC 6.3.4.18). Catalysed by 5-(carboxyamino)imidazole ribonucleotide synthase: Pogu_2714.
5-Carboxyamino-1-(5-phospho-D-ribosyl)imidazole <=> 1-(5-Phospho-D-ribosyl)-5-amino-4-imidazolecarboxylate (R07405, EC 5.4.99.18). Catalysed by 5-(carboxyamino)imidazole ribonucleotide mutase: Pogu_2715.
1-(5-Phospho-D-ribosyl)-5-amino-4-imidazolecarboxylate <=> 1-(5'-Phosphoribosyl)-5-amino-4-(N-succinocarboxamide)-imidazole. ATP + 1-(5-Phospho-D-ribosyl)-5-amino-4-imidazolecarboxylate + L-Aspartate <=> ADP + Orthophosphate + 1-(5'-Phosphoribosyl)-5-amino-4-(N-succinocarboxamide)-imidazole (R04591, EC 6.3.2.6). Catalysed by phosphoribosylaminoimidazole-succinocarboxamide synthase: Pogu_2694.
1-(5'-Phosphoribosyl)-5-amino-4-(N-succinocarboxamide)-imidazole <=> 1-(5'-Phosphoribosyl)-5-amino-4-imidazolecarboxamide. 1-(5'-Phosphoribosyl)-5-amino-4-(N-succinocarboxamide)-imidazole <=> Fumarate + 1-(5'-Phosphoribosyl)-5-amino-4-imidazolecarboxamide (R04559, EC 4.3.2.2). Catalysed by adenylosuccinate lyase: Pogu_2323.
1-(5'-Phosphoribosyl)-5-amino-4-imidazolecarboxamide <=> 1-(5'-Phosphoribosyl)-5-formamido-4-imidazolecarboxamide. Formate + ATP + 1-(5'-Phosphoribosyl)-5-amino-4-imidazolecarboxamide <=> ADP + Orthophosphate + 1-(5'-Phosphoribosyl)-5-formamido-4-imidazolecarboxamide (R06975, EC 6.3.4.23). Catalysed by 5-formaminoimidazole-4-carboxamide-1-(beta)-D-ribofuranosyl 5'-monophosphate synthetase: Pogu_2597, Pogu_2600.
(2S,3S)-3-Hydroxy-2-methylbutanoyl-CoA <=> 2-Methylbut-2-enoyl-CoA. (2S,3S)-3-Hydroxy-2-methylbutanoyl-CoA <=> 2-Methylbut-2-enoyl-CoA + H2O (R04204, EC 4.2.1.17). Catalysed by enoyl-CoA hydratase: Pogu_1350.
2-Octaprenyl-6-methoxy-1,4-benzoquinone <=> 2-Octaprenyl-3-methyl-6-methoxy-1,4-benzoquinone. 2-Octaprenyl-6-methoxy-1,4-benzoquinone + S-Adenosyl-L-methionine <=> 2-Octaprenyl-3-methyl-6-methoxy-1,4-benzoquinone + S-Adenosyl-L-homocysteine (R04990). Catalysed by demethylmenaquinone methyltransferase / 2-methoxy-6-polyprenyl-1,4-benzoquinol methylase: Pogu_0665.
Sucrose <=> D-Fructose. Sucrose + H2O <=> D-Fructose + D-Glucose (R00801, EC 3.2.1.20). Catalysed by alpha-glucosidase: Pogu_0081.
UDP-glucose <=> alpha,alpha'-Trehalose 6-phosphate. UDP-glucose + alpha-D-Glucose 6-phosphate <=> UDP + alpha,alpha'-Trehalose 6-phosphate (R02737, EC 2.4.1.15). Catalysed by trehalose 6-phosphate synthase/phosphatase: Pogu_1757.
alpha,alpha'-Trehalose 6-phosphate <=> alpha,alpha-Trehalose. alpha,alpha'-Trehalose 6-phosphate + H2O <=> alpha,alpha-Trehalose + Orthophosphate (R02778, EC 3.1.3.12). Catalysed by trehalose 6-phosphate synthase/phosphatase: Pogu_1757.
Prephytoene diphosphate <=> all-trans-Phytoene + Diphosphate (R07270, EC 2.5.1.32). Catalysed by 15-cis-phytoene synthase: Pogu_1957.
Enzyme N6-(dihydrolipoyl)lysine + NAD+ <=> Enzyme N6-(lipoyl)lysine + NADH + H+ (R07618, EC 1.8.1.4). Catalysed by dihydrolipoyl dehydrogenase: Pogu_1069.

## Other genes on the map
Pogu_1307: pyruvate, phosphate dikinase [K01006; EC 2.7.9.1]
Pogu_1379: acetylglutamate kinase [K05828; EC 2.7.2.17, 2.7.2.19]
Pogu_1380: N-acetyl-gamma-glutamyl-phosphate reductase, common form [K05829; EC 1.2.1.103, 1.2.1.106]
Pogu_0801: Ornithine/acetylornithine aminotransferase [K05830; EC 2.6.1.118, 2.6.1.124]

Name of this pathway: Biosynthesis of secondary metabolites - Pyrobaculum oguniense
KEGG pathway pog01110

## Modules complete in this genome
Valine/isoleucine biosynthesis, pyruvate => valine / 2-oxobutanoate => isoleucine (M00019)
Shikimate pathway, phosphoenolpyruvate + erythrose-4P => chorismate (M00022)
Tryptophan biosynthesis, chorismate => tryptophan (M00023)
C10-C20 isoprenoid biosynthesis, bacteria (M00364)
C10-C20 isoprenoid biosynthesis, archaea (M00365)
Glyoxylate cycle (M00012)
Threonine biosynthesis, aspartate => homoserine => threonine (M00018)
Leucine biosynthesis, 2-oxoisovalerate => 2-oxoisocaproate (M00432)
C5 isoprenoid biosynthesis, mevalonate pathway, archaea (M00849)

## Related pathways
Glycolysis / Gluconeogenesis; Citrate cycle (TCA cycle); Pentose phosphate pathway; Ubiquinone and other terpenoid-quinone biosynthesis; Arginine biosynthesis; Purine metabolism; Alanine, aspartate and glutamate metabolism; Glycine, serine and threonine metabolism; Monobactam biosynthesis; Cysteine and methionine metabolism; Valine, leucine and isoleucine degradation; Valine, leucine and isoleucine biosynthesis; Lysine biosynthesis; Histidine metabolism; Tryptophan metabolism; Phenylalanine, tyrosine and tryptophan biosynthesis; Novobiocin biosynthesis; Cyanoamino acid metabolism; Starch and sucrose metabolism; Streptomycin biosynthesis; Glycerophospholipid metabolism; alpha-Linolenic acid metabolism; Glyoxylate and dicarboxylate metabolism; Butanoate metabolism; Riboflavin metabolism; Pantothenate and CoA biosynthesis; Porphyrin metabolism; Terpenoid backbone biosynthesis; Carotenoid biosynthesis; Biosynthesis of various plant secondary metabolites
